One subsystem of SRR9222236.asm1 (Gibbons-Lab/2021_microbiome_course_data), a genome-scale metabolic model of an organism or community that the file does not name: 22 reactions and 1 gene.
The model file names no subsystems; reactions are grouped by the subsystem or pathway that their identifiers have in BiGG, VMH, KEGG or MetaCyc, so a group may be only a fragment of its pathway.

1. 3 Hydroxyacyl ACPCoA Transacylase
   (R)-3-Hydroxyoctanoyl-[acyl-carrier protein] + CoA <=> Acyl carrier protein + (R)-Hydroxyoctanoyl-CoA  (cytosol)

2. 3 hydroxyacyl Coa dehydratase   3R  3 hydroxyoctanoyl CoA
   (R)-Hydroxyoctanoyl-CoA <=> H2O + Trans-Oct-2-enoyl-CoA  (cytosol)

3. 3R  3 Hydroxyacyl CoANADP oxidoreductase, EC 1.1.1.36
   3-Oxooctanoyl-CoA + H+ + NADPH <=> (R)-Hydroxyoctanoyl-CoA + NADP+  (cytosol)
   Genes: k79_125_44

4. 3R  3 Hydroxyacyl CoANADP oxidoreductase, EC 1.1.1.36
   3-Oxodecanoyl-CoA + H+ + NADPH <=> (R)-Hydroxydecanoyl-CoA + NADP+  (cytosol)
   Genes: k79_125_44

5. R  Hydroxyacyl CoANADP oxidoreductase
   3-Oxododecanoyl-CoA + H+ + NADPH <=> (R)-3-Hydroxydodecanoyl-CoA + NADP+  (cytosol)
   Genes: k79_125_44

6. R  Hydroxyacyl CoANADP oxidoreductase
   3 oxo 5Z dodedecenyl CoA + H+ + NADPH <=> (R)-Hydroxydodecanoyl-5-en-CoA + NADP+  (cytosol)
   Genes: k79_125_44

7. R  Hydroxyacyl CoANADP oxidoreductase
   3 oxo 6Z dodedecenyl CoA + H+ + NADPH <=> 3 hydroxy 6Z dodedecenyl CoA + NADP+  (cytosol)
   Genes: k79_125_44

8. 3R  3 Hydroxyacyl CoANADP oxidoreductase, EC 1.1.1.36
   3-Oxotetradecanoyl-CoA + H+ + NADPH <=> (R)-3-hydroxytetradecanoyl-coa + NADP+  (cytosol)
   Genes: k79_125_44

9. R  Hydroxyacyl CoANADP oxidoreductase
   3 oxo 5Z tetradecenyl CoA + H+ + NADPH <=> 3 hydroxy 5Z tetradecenyl CoA + NADP+  (cytosol)
   Genes: k79_125_44

10. R  Hydroxyacyl CoANADP oxidoreductase
   3 oxo 7Z tetradecenyl CoA + H+ + NADPH <=> (R)-3-hydroxy-cis-myristol-7-eoyl-CoA + NADP+  (cytosol)
   Genes: k79_125_44

11. R  Hydroxyacyl CoANADP oxidoreductase
   3 oxo 5Z 8Z tetradec dienyl CoA + H+ + NADPH <=> 3 hydroxy 5Z 8Z tetradecedienyl CoA + NADP+  (cytosol)
   Genes: k79_125_44

12. 3R  3 Hydroxyacyl CoANADP oxidoreductase, EC 1.1.1.36
   3-Oxohexanoyl-CoA + H+ + NADPH <=> (R)-Hydroxyhexanoyl-CoA + NADP+  (cytosol)
   Genes: k79_125_44

13. 3R  3 Hydroxyacyl CoANADP oxidoreductase
   3 oxoheptanoyl CoA + H+ + NADPH <=> 3 Hydroxyheptanoyl CoA + NADP+  (cytosol)
   Genes: k79_125_44

14. 3R  3 Hydroxyacyl CoANADP oxidoreductase
   3 Oxononanoyl CoA + H+ + NADPH <=> 3 Hydroxynonanoyl CoA + NADP+  (cytosol)
   Genes: k79_125_44

15. R  Hydroxyacyl CoANADP oxidoreductase
   3 Oxophenyldecanoyl CoA + H+ + NADPH <=> 3 Hydroxyphenyldecanoyl CoA + NADP+  (cytosol)
   Genes: k79_125_44

16. R  Hydroxyacyl CoANADP oxidoreductase
   3 Oxophenylbutanoyl CoA + H+ + NADPH <=> 3 Hydroxyphenylbutanoyl CoA + NADP+  (cytosol)
   Genes: k79_125_44

17. R  Hydroxyacyl CoANADP oxidoreductase
   3 Oxophenylpentanoyl CoA + H+ + NADPH <=> 3 Hydroxyphenylpentanoyl CoA + NADP+  (cytosol)
   Genes: k79_125_44

18. R  Hydroxyacyl CoANADP oxidoreductase
   3 Oxophenylhexanoyl CoA + H+ + NADPH <=> 3 Hydroxyphenylhexanoyl CoA + NADP+  (cytosol)
   Genes: k79_125_44

19. R  Hydroxyacyl CoANADP oxidoreductase
   3 Oxophenylheptanoyl CoA + H+ + NADPH <=> 3 Hydroxyphenylheptanoyl CoA + NADP+  (cytosol)
   Genes: k79_125_44

20. R  Hydroxyacyl CoANADP oxidoreductase
   3 Oxophenyloctanoyl CoA + H+ + NADPH <=> 3 Hydroxyphenyloctanoyl CoA + NADP+  (cytosol)
   Genes: k79_125_44

21. R  Hydroxyacyl CoANADP oxidoreductase
   3 Oxophenylnonanoyl CoA + H+ + NADPH <=> 3 Hydroxyphenylnonanoyl CoA + NADP+  (cytosol)
   Genes: k79_125_44

22. R  Hydroxyacyl CoANADP oxidoreductase
   3 Oxo 6 acetylthiohexanoyl CoA + H+ + NADPH <=> 3 Hydroxy 6 acetylthiohexanoyl CoA + NADP+  (cytosol)
   Genes: k79_125_44

Subsystem: PHAs Metabolism